# Phenylalanine, tyrosine and tryptophan biosynthesis - Capnocytophaga sp. oral taxon 323
KEGG pathway col00400
Organism: Capnocytophaga sp. oral taxon 323 (Prokaryotes > Bacteria > Bacteroidota > Capnocytophaga)
The steps and any description are KEGG's general ones. This genome's genes are matched to them by orthology.
Class: Metabolism > Amino acid metabolism

[Shikimate pathway, phosphoenolpyruvate + erythrose-4P => chorismate (module M00022, partly present)]
Step 1: Phosphoenolpyruvate + D-Erythrose 4-phosphate => 2-Dehydro-3-deoxy-D-arabino-heptonate 7-phosphate. Reaction R01826. No gene is listed for this step.
Step 2: 2-Dehydro-3-deoxy-D-arabino-heptonate 7-phosphate => 3-Dehydroquinate. 2-Dehydro-3-deoxy-D-arabino-heptonate 7-phosphate <=> 3-Dehydroquinate + Orthophosphate (R03083, EC 4.2.3.4). Catalysed by 3-dehydroquinate synthase: AM608_00320.
Step 3: 3-Dehydroquinate <=> 3-Dehydroshikimate. 3-Dehydroquinate <=> 3-Dehydroshikimate + H2O (R03084, EC 4.2.1.10). Catalysed by 3-dehydroquinate dehydratase II: AM608_03925.
Step 4: 3-Dehydroshikimate <=> Shikimate. Reaction R02413. No gene is listed for this step.
Step 5: Shikimate => Shikimate 3-phosphate. ATP + Shikimate <=> ADP + Shikimate 3-phosphate (R02412, EC 2.7.1.71). Catalysed by shikimate kinase: AM608_00045.
Step 6: Shikimate 3-phosphate <=> 5-O-(1-Carboxyvinyl)-3-phosphoshikimate. Phosphoenolpyruvate + Shikimate 3-phosphate <=> Orthophosphate + 5-O-(1-Carboxyvinyl)-3-phosphoshikimate (R03460, EC 2.5.1.19). Catalysed by 3-phosphoshikimate 1-carboxyvinyltransferase: AM608_11035.
Step 7: 5-O-(1-Carboxyvinyl)-3-phosphoshikimate => Chorismate. 5-O-(1-Carboxyvinyl)-3-phosphoshikimate <=> Chorismate + Orthophosphate (R01714, EC 4.2.3.5). Catalysed by chorismate synthase: AM608_03265.

[Phenylalanine biosynthesis, chorismate => phenylpyruvate => phenylalanine (module M00024, partly present)]
Step 1: Chorismate <=> Prephenate (R01715, EC 5.4.99.5). Catalysed by chorismate mutase: AM608_04700.
Step 2: Prephenate => Phenylpyruvate. Prephenate <=> Phenylpyruvate + H2O + CO2 (R01373, EC 4.2.1.51). Catalysed by prephenate dehydratase: AM608_08395.
Step 3: Phenylpyruvate <=> L-Phenylalanine. L-Phenylalanine + 2-Oxoglutarate <=> Phenylpyruvate + L-Glutamate (R00694, EC 2.6.1.1). Catalysed by aspartate aminotransferase: AM608_02770.

[Tyrosine biosynthesis, chorismate => HPP => tyrosine (module M00025, partly present)]
Step 1: Chorismate <=> Prephenate. Reaction R01715 (AM608_04700), as in step 1 of module M00024.
Step 2: Prephenate <=> 3-(4-Hydroxyphenyl)pyruvate. Prephenate + NAD+ <=> 3-(4-Hydroxyphenyl)pyruvate + CO2 + NADH + H+ (R01728, EC 1.3.1.12). Catalysed by prephenate dehydrogenase: AM608_10775.
Step 3: 3-(4-Hydroxyphenyl)pyruvate <=> L-Tyrosine. L-Tyrosine + 2-Oxoglutarate <=> 3-(4-Hydroxyphenyl)pyruvate + L-Glutamate (R00734, EC 2.6.1.1). Catalysed by aspartate aminotransferase: AM608_02770.

[Further reactions]
  L-Arogenate => L-Phenylalanine. L-Arogenate <=> L-Phenylalanine + H2O + CO2 (R00691, EC 4.2.1.51). Catalysed by prephenate dehydratase: AM608_08395.
